Amino acids and related molecules in an organism or community that the file does not name
Subsystem of universe_bacteria (cdanielmachado/carveme), a genome-scale metabolic model of an organism or community that the file does not name. It holds 35 reactions.
The model file names no subsystems; reactions are grouped by the subsystem or pathway that their identifiers have in BiGG, VMH, KEGG or MetaCyc, so a group may be only a fragment of its pathway.

reaction | equation | compartment | EC | gene rule | PMID
Acetylornithine deacetylase | N2-Acetyl-L-ornithine + H2O => Acetate + L Ornithine | cytosol | 3.5.1.14, 3.5.1.16 | - | -
N6 acetyl LL 2 6 diaminoheptanedioate amidohydrolase | N6 Acetyl LL 2 6 diaminopimelate + H2O <=> LL-2,6-Diaminoheptanedioate + Acetate | cytosol | - | - | -
Ornithine carbamoyltransferase | Carbamoyl phosphate + L Ornithine <=> L-Citrulline + H+ + Phosphate | cytosol | 2.1.3.3 | - | -
Ornithine transacetylase | N2-Acetyl-L-ornithine + L-Glutamate <=> N-Acetyl-L-glutamate + L Ornithine | cytosol | 2.3.1.35 | - | -
Ornithine transaminase | 2-Oxoglutarate + L Ornithine => L-Glutamate 5-semialdehyde + L-Glutamate | cytosol | 2.6.1.13 | - | -
Acetyl L L diaminopimelate aminotransferase | N Acetyl L 2 amino 6 oxopimelate + L-Glutamate => N6 Acetyl LL 2 6 diaminopimelate + 2-Oxoglutarate | cytosol | - | - | -
Histidinol phosphate transaminase | L-Glutamate + 3-(Imidazol-4-yl)-2-oxopropyl phosphate <=> 2-Oxoglutarate + L-Histidinol phosphate | cytosol | 2.6.1.9 | - | -
Tetrahydrodipicolinate acetyltransferase | Acetyl-CoA + H2O + 2,3,4,5-Tetrahydrodipicolinate <=> N Acetyl L 2 amino 6 oxopimelate + Coenzyme A | cytosol | 2.3.1.-, 2.3.1.89 | - | -
ATPL arginine N phosphotransferase | L-Arginine + ATP <=> ADP + L Arginine phosphate + H+ | cytosol | 2.7.3.3 | - | -
Arginase | L-Arginine + H2O => L Ornithine + Urea | cytosol | 3.5.3.1 | - | -
D alanyl aminopeptidase | D-Alanyl-D-alanine + H2O => 2 D-Alanine | extracellular space | 3.4.13.22 | - | -
Dihydroxy acid dehydratase  2 3 dihydroxy 3 methylpentanoate | (R)-2,3-Dihydroxy-3-methylpentanoate => R 2 Oxo 3 methylpentanoate + H2O | cytosol | - | - | -
Isoleucine dehydrogenase | H2O + L-Isoleucine + Nicotinamide adenine dinucleotide <=> R 2 Oxo 3 methylpentanoate + H+ + Nicotinamide adenine dinucleotide - reduced + Ammonium | cytosol | 1.4.1.20, 1.4.1.9 | - | -
2 3 diketo 5 methylthiopentyl 1 phosphate enolase | 2,3-diketo-5-methylthio-1-phosphopentane <=> 2 hydroxy 3 keto 5 methylthiopentenyl 1 phosphate + H+ | cytosol | 3.1.3.77, 5.3.2.5 | - | -
2 hydroxy 3 keto 5 methylthiopentenyl 1 phosphate phophatase | 2 hydroxy 3 keto 5 methylthiopentenyl 1 phosphate + H2O => 1 2 dihydroxy 3 keto 5 methylthiopentene + H+ + Phosphate | cytosol | - | - | -
Gamma glutamyltransferase | Reduced glutathione + H2O <=> Cys Gly + L-Glutamate | extracellular space | 3.4.19.13 | - | -
3 hydroxyisobutyryl CoA hydrolase | H2O + S 3 Hydroxyisobutyryl CoA C25H38N7O18P3S => 3-Hydroxy-2-methylpropanoate + Coenzyme A + 2 H+ | cytosol | 3.1.2.4 | - | -
3 hydroxyisobutyrate dehydrogenase | 3-Hydroxy-2-methylpropanoate + Nicotinamide adenine dinucleotide => 2-Methyl-3-oxopropanoate + H+ + Nicotinamide adenine dinucleotide - reduced | cytosol | - | - | -
Imidazole glycerol 3 phosphate synthase | L-Glutamine + 5-[(5-phospho-1-deoxyribulos-1-ylamino)methylideneamino]-1-(5-phosphoribosyl)imidazole-4-carboxamide => 5-Amino-1-(5-Phospho-D-ribosyl)imidazole-4-carboxamide + D-erythro-1-(Imidazol-4-yl)glycerol 3-phosphate + L-Glutamate + H+ | cytosol | 2.4.2.-, 4.1.3.- | - | -
Imidazoleglycerol phosphate dehydratase | D-erythro-1-(Imidazol-4-yl)glycerol 3-phosphate => H2O + 3-(Imidazol-4-yl)-2-oxopropyl phosphate | cytosol | 4.2.1.19 | - | -
Imidazolonepropionase | 4-Imidazolone-5-propanoate + H2O => N-Formimidoyl-L-glutamate | cytosol | 3.5.2.7 | - | -
Formimidoylglutamase | N-Formimidoyl-L-glutamate + H2O => Formamide + L-Glutamate | cytosol | 3.5.3.8 | - | -
L amino acid ligase  L glycine L glycine | ATP + 2 Glycine => ADP + Glycylglycine + H+ + Phosphate | cytosol | - | - | -
Methylmalonate semialdehyde dehydrogenase  acylating | Coenzyme A + S Methylmalonate semialdehyde + Nicotinamide adenine dinucleotide => CO2 + Nicotinamide adenine dinucleotide - reduced + Propanoyl-CoA | cytosol | - | - | -
Phosphoribosyl AMP cyclohydrolase | H2O + 1-(5-Phosphoribosyl)-AMP => 1-(5-Phosphoribosyl)-5-[(5-phosphoribosylamino)methylideneamino]imidazole-4-carboxamide | cytosol | 3.5.4.19 | - | -
Phosphoserine phosphatase  D serine | H2O + D-O-Phosphoserine => Phosphate + D-Serine | cytosol | 3.1.3.3 | - | -
5 deoxyribos 5 ylhomocysteinase | H2O + S-Ribosyl-L-homocysteine => L-Homocysteine + D-Ribose | cytosol | 4.4.1.21 | - | -
Sulfinoalanine decarboxylase | L-Cysteate + H+ => CO2 + Taurine | cytosol | 4.1.1.15, 4.1.1.29 | - | -
O succinylhomoserine lyase  methanethiol | Methanethiol + O-Succinyl-L-homoserine => H+ + L-Methionine + Succinate | cytosol | 4.2.99.9 | - | -
L methionine R oxide  H2O2 | Hydrogen peroxide + L-Methionine => H2O + L methionine R oxide | cytosol | - | - | -
L methionine R oxide reductase  trdrd | L methionine R oxide + Reduced thioredoxin => H2O + L-Methionine + Oxidized thioredoxin | cytosol | - | - | -
L methionine S oxide reductase  H2O2 | Hydrogen peroxide + L-Methionine => H2O + L Methionine S oxide | cytosol | - | - | -
L methionine S oxide reductase  trdrd | L Methionine S oxide + Reduced thioredoxin => H2O + L-Methionine + Oxidized thioredoxin | cytosol | 1.8.4.13, 1.8.4.14 | - | -
Tryptophanase  L cysteine | L-Cysteine + H2O => Hydrogen sulfide + Ammonium + Pyruvate | cytosol | 4.4.1.1, 4.4.1.28, 4.4.1.8 | - | -
2 keto 4 methylthiobutyrate transamination | 2-keto-4-methylthiobutyrate + L-Aspartate => L-Methionine + Oxaloacetate | cytosol | - | - | -